Ubiquinone and other terpenoid-quinone biosynthesis - Bacillus anthracis A0248
KEGG pathway bai00130
Organism: Bacillus anthracis A0248 (Prokaryotes > Bacteria > Bacilli > Bacillus)
The steps and any description are KEGG's general ones. This genome's genes are matched to them by orthology.
Class: Metabolism > Metabolism of cofactors and vitamins

Ubiquinone (UQ), also called coenzyme Q, and plastoquinone (PQ) are electron carriers in oxidative phosphorylation and photosynthesis, respectively. The quinoid nucleus of ubiquinone is derived from the shikimate pathway; 4-hydroxybenzoate is directly formed from chorismate in bacteria, while it can be formed from either chorismate or tyrosine in yeast. The following biosynthesis of terpenoid moiety involves reactions of prenylation, decarboxylation, and three hydroxylations alternating with three methylations. The order of these reactions are somewhat different between bacteria and yeast. Phylloquinone (vitamin K1), menaquinone (vitamin K2), and tocopherol (vitamin E) are fat-soluble vitamins. Phylloquinone is a compound present in all photosynthetic plants serving as a cofactor for photosystem I-mediated electron transport. Menaquinone is an obligatory component of the electron-transfer pathway in bacteria.

Menaquinone biosynthesis, chorismate (+ polyprenyl-PP) => menaquinol (module M00116, complete in this genome):
1. Chorismate <=> Isochorismate (R01717, EC 5.4.4.2). Catalysed by isochorismate synthase: bacC (BAA_2427); menaquinone-specific isochorismate synthase: menF (BAA_5124).
2. Isochorismate => 2-Succinyl-5-enolpyruvyl-6-hydroxy-3-cyclohexene-1-carboxylate. Isochorismate + 2-Oxoglutarate <=> 2-Succinyl-5-enolpyruvyl-6-hydroxy-3-cyclohexene-1-carboxylate + CO2 (R08165, EC 2.2.1.9). Catalysed by 2-succinyl-5-enolpyruvyl-6-hydroxy-3-cyclohexene-1-carboxylate synthase: menD (BAA_5123).
3. 2-Succinyl-5-enolpyruvyl-6-hydroxy-3-cyclohexene-1-carboxylate => (1R,6R)-6-Hydroxy-2-succinylcyclohexa-2,4-diene-1-carboxylate. 2-Succinyl-5-enolpyruvyl-6-hydroxy-3-cyclohexene-1-carboxylate <=> (1R,6R)-6-Hydroxy-2-succinylcyclohexa-2,4-diene-1-carboxylate + Pyruvate (R08166, EC 4.2.99.20). Catalysed by 2-succinyl-6-hydroxy-2,4-cyclohexadiene-1-carboxylate synthase: BAA_5122.
4. (1R,6R)-6-Hydroxy-2-succinylcyclohexa-2,4-diene-1-carboxylate => 2-Succinylbenzoate. 2-Succinylbenzoate + H2O <=> (1R,6R)-6-Hydroxy-2-succinylcyclohexa-2,4-diene-1-carboxylate (R04031, EC 4.2.1.113). Catalysed by o-succinylbenzoate synthase: BAA_5119.
5. 2-Succinylbenzoate => 2-Succinylbenzoyl-CoA. ATP + 2-Succinylbenzoate + CoA <=> AMP + Diphosphate + 2-Succinylbenzoyl-CoA (R04030, EC 6.2.1.26). Catalysed by o-succinylbenzoate---CoA ligase: BAA_5120.
6. 2-Succinylbenzoyl-CoA <=> 1,4-Dihydroxy-2-naphthoyl-CoA. 2-Succinylbenzoyl-CoA <=> 1,4-Dihydroxy-2-naphthoyl-CoA + H2O (R07263, EC 4.1.3.36). Catalysed by naphthoate synthase: menB (BAA_5121).
7. 1,4-Dihydroxy-2-naphthoyl-CoA => 1,4-Dihydroxy-2-naphthoate. 1,4-Dihydroxy-2-naphthoyl-CoA + H2O <=> 1,4-Dihydroxy-2-naphthoate + CoA (R07262, EC 3.1.2.28). Catalysed by 1,4-dihydroxy-2-naphthoyl-CoA hydrolase: BAA_5184.
8. 1,4-Dihydroxy-2-naphthoate + all-trans-Polyprenyl diphosphate => Demethylmenaquinol. all-trans-Polyprenyl diphosphate + 1,4-Dihydroxy-2-naphthoate <=> Demethylmenaquinol + Diphosphate + CO2 (R10757, EC 2.5.1.74). Catalysed by 1,4-dihydroxy-2-naphthoate polyprenyltransferase: menA (BAA_3236), BAA_5125.
9. Demethylmenaquinol => Menaquinol. Demethylmenaquinol + S-Adenosyl-L-methionine <=> Menaquinol + S-Adenosyl-L-homocysteine (R09736, EC 2.1.1.163). Catalysed by demethylmenaquinone methyltransferase / 2-methoxy-6-polyprenyl-1,4-benzoquinol methylase: menG (BAA_1603).

Further reactions:
  2-Methoxy-6-all-trans-polyprenyl-1,4-benzoquinol => 5-Methoxy-2-methyl-3-(all-trans-polyprenyl)benzene-1,4-diol. S-Adenosyl-L-methionine + 2-Methoxy-6-all-trans-polyprenyl-1,4-benzoquinol <=> S-Adenosyl-L-homocysteine + 5-Methoxy-2-methyl-3-(all-trans-polyprenyl)benzene-1,4-diol (R09737, EC 2.1.1.201). Catalysed by demethylmenaquinone methyltransferase / 2-methoxy-6-polyprenyl-1,4-benzoquinol methylase: menG.
  Phylloquinone => Phylloquinol. Phylloquinone + NADH + H+ <=> Phylloquinol + NAD+ (R03816, EC 1.6.5.2). Catalysed by NAD(P)H dehydrogenase (quinone): BAA_3392, BAA_5227.
  Menaquinone => Menaquinol. Menaquinone + H+ + NADH <=> Menaquinol + NAD+ (R02964, EC 1.6.5.2). Catalysed by NAD(P)H dehydrogenase (quinone): BAA_3392, BAA_5227.
  3-(4-Hydroxyphenyl)pyruvate => Homogentisate. 3-(4-Hydroxyphenyl)pyruvate + Oxygen <=> Homogentisate + CO2 (R02521, EC 1.13.11.27). Catalysed by 4-hydroxyphenylpyruvate dioxygenase: hppD (BAA_0267).
  2-Polyprenyl-6-methoxy-1,4-benzoquinone + S-Adenosyl-L-methionine <=> 2-Polyprenyl-3-methyl-6-methoxy-1,4-benzoquinone + S-Adenosyl-L-homocysteine (R08774). Catalysed by demethylmenaquinone methyltransferase / 2-methoxy-6-polyprenyl-1,4-benzoquinol methylase: menG.

Modules complete in this genome:
  Menaquinone biosynthesis, chorismate (+ polyprenyl-PP) => menaquinol (M00116)
